One subsystem of AGORA2 Propionibacterium acnes KPA171202, a genome-scale metabolic model of Propionibacterium acnes KPA171202, version 2.01: 467 reactions and 112 genes (part 1 of 3).
Reactions are grouped by the subsystem they have in other AGORA2 strains.

1. Transport of D-Glucuronate (in),1-hydroxy S-ibuprofen-glucuronide
   1-hydroxy S-ibuprofen-glucuronide [extracellular] => 1-hydroxy S-ibuprofen-glucuronide [cytoplasm]
   Genes: 267747.3.2402_58.peg

2. beta-glucuronidase reaction product export,1-hydroxy S-ibuprofen
   1-hydroxy S-ibuprofen [cytoplasm] => 1-hydroxy S-ibuprofen [extracellular]

3. transport of D-Glucuronate 1-OH-midazolam-glucuronide
   1-OH-midazolam-glucuronide [extracellular] => 1-OH-midazolam-glucuronide [cytoplasm]
   Genes: 267747.3.2402_58.peg

4. beta-glucuronidase reaction product export 1-OH-midazolam
   1-OH-midazolam [cytoplasm] => 1-OH-midazolam [extracellular]

5. meso-2,6-Diaminoheptanedioate transport via proton symport, reversible
   meso-2,6-Diaminoheptanedioate [extracellular] + proton [extracellular] <=> meso-2,6-Diaminoheptanedioate [cytoplasm] + proton [cytoplasm]

6. 2-Demethylmenaquinone 8 uptake via ABC transporter
   2-Demethylmenaquinone 8 [extracellular] + ATP [cytoplasm] + Water [cytoplasm] => 2-Demethylmenaquinone 8 [cytoplasm] + ADP [cytoplasm] + proton [cytoplasm] + hydrogenphosphate [cytoplasm]

7. transport of D-Glucuronate 2-hydroxy-atorvastatin-acyl-glucuronide
   2-hydroxy-atorvastatin-acyl-glucuronide [extracellular] => 2-hydroxy-atorvastatin-acyl-glucuronide [cytoplasm]
   Genes: 267747.3.2402_58.peg

8. beta-glucuronidase reaction product export 2-hydroxy-atorvastatin-acid / ortho-hydroxy-atorvastatin acid
   2-hydroxy-atorvastatin-acid / ortho-hydroxy-atorvastatin acid [cytoplasm] => 2-hydroxy-atorvastatin-acid / ortho-hydroxy-atorvastatin acid [extracellular]

9. transport of D-Glucuronate 2-hydroxy-atorvastatin-lactone-glucuronide
   2-hydroxy-atorvastatin-lactone-glucuronide [extracellular] => 2-hydroxy-atorvastatin-lactone-glucuronide [cytoplasm]
   Genes: 267747.3.2402_58.peg

10. beta-glucuronidase reaction product export 2-hydroxy-atorvastatin-lactone / ortho-hydroxy-atorvastatin lactone
   2-hydroxy-atorvastatin-lactone / ortho-hydroxy-atorvastatin lactone [cytoplasm] => 2-hydroxy-atorvastatin-lactone / ortho-hydroxy-atorvastatin lactone [extracellular]

11. Transport of D-Glucuronate (in),2-hydroxy S-ibuprofen-glucuronide
   2-hydroxy S-ibuprofen-glucuronide [extracellular] => 2-hydroxy S-ibuprofen-glucuronide [cytoplasm]
   Genes: 267747.3.2402_58.peg

12. beta-glucuronidase reaction product export,2-hydroxy-S-ibuprofen
   2-hydroxy-S-ibuprofen [cytoplasm] => 2-hydroxy-S-ibuprofen [extracellular]

13. 2-Hydroxyphenylacetate transport in via proton symport reversible
   2-Hydroxyphenylacetate [extracellular] + proton [extracellular] <=> 2-Hydroxyphenylacetate [cytoplasm] + proton [cytoplasm]

14. 2-Oxobutanoate transport via proton symport, reversible
   2-Oxobutanoate [extracellular] + proton [extracellular] <=> 2-Oxobutanoate [cytoplasm] + proton [cytoplasm]

15. transport of D-Glucuronate 2-Hydroxy Carbamazepine Glucuronide
   2-Hydroxy Carbamazepine Glucuronide [extracellular] => 2-Hydroxy Carbamazepine Glucuronide [cytoplasm]
   Genes: 267747.3.2402_58.peg

16. beta-glucuronidase reaction product export 2-Hydroxycarbamazepine
   2-Hydroxycarbamazepine [cytoplasm] => 2-Hydroxycarbamazepine [extracellular]

17. transport of D-Glucuronate 2-Hydroxymetronidazole Glucuronide
   2-Hydroxymetronidazole Glucuronide [extracellular] => 2-Hydroxymetronidazole Glucuronide [cytoplasm]
   Genes: 267747.3.2402_58.peg

18. beta-glucuronidase reaction product export 2-Hydroxymetronidazole
   2-Hydroxymetronidazole [cytoplasm] => 2-Hydroxymetronidazole [extracellular]

19. Transport of D-Glucuronate (in),3-hydroxy S-ibuprofen-glucuronide
   3-hydroxy S-ibuprofen-glucuronide [extracellular] => 3-hydroxy S-ibuprofen-glucuronide [cytoplasm]
   Genes: 267747.3.2402_58.peg

20. beta-glucuronidase reaction product export,3-hydroxy S-ibuprofen
   3-hydroxy S-ibuprofen [cytoplasm] => 3-hydroxy S-ibuprofen [extracellular]

21. beta-glucuronidase reaction product export 3-methoxy-acetaminophen
   3-methoxy-acetaminophen [cytoplasm] => 3-methoxy-acetaminophen [extracellular]

22. transport of D-Glucuronate 3-Hydroxy Carbamazepine Glucuronide
   3-Hydroxy Carbamazepine Glucuronide [extracellular] => 3-Hydroxy Carbamazepine Glucuronide [cytoplasm]
   Genes: 267747.3.2402_58.peg

23. beta-glucuronidase reaction product export 3-Hydroxycarbamazepine
   3-Hydroxycarbamazepine [cytoplasm] => 3-Hydroxycarbamazepine [extracellular]

24. transport of D-Glucuronate 3-Hydroxydesloratadine Glucuronide
   3-Hydroxydesloratadine Glucuronide [extracellular] => 3-Hydroxydesloratadine Glucuronide [cytoplasm]
   Genes: 267747.3.2402_58.peg

25. beta-glucuronidase reaction product export 3-Hydroxydesloratadine
   3-Hydroxydesloratadine [cytoplasm] => 3-Hydroxydesloratadine [extracellular]

26. transport of D-Glucuronate 3-Hydroxy N-Desethylamiodarone Glucuronide (3-Hydroxy_MDEA_Glc) (M15)
   3-Hydroxy N-Desethylamiodarone Glucuronide (3-Hydroxy_MDEA_Glc) (M15) [extracellular] => 3-Hydroxy N-Desethylamiodarone Glucuronide (3-Hydroxy_MDEA_Glc) (M15) [cytoplasm]
   Genes: 267747.3.2402_58.peg

27. beta-glucuronidase reaction product export 3-Hydroxy N-Desethylamiodarone (3-Hydroxy_MDEA) (M8)
   3-Hydroxy N-Desethylamiodarone (3-Hydroxy_MDEA) (M8) [cytoplasm] => 3-Hydroxy N-Desethylamiodarone (3-Hydroxy_MDEA) (M8) [extracellular]

28. transport of D-Glucuronate 3-Hydroxymorphinan O-Glucuronide
   3-Hydroxymorphinan O-Glucuronide [extracellular] => 3-Hydroxymorphinan O-Glucuronide [cytoplasm]
   Genes: 267747.3.2402_58.peg

29. beta-glucuronidase reaction product export 3-Hydroxymorphinan
   3-Hydroxymorphinan [cytoplasm] => 3-Hydroxymorphinan [extracellular]

30. 4-aminobenzoic acid transport via proton symport
   4-Aminobenzoate [extracellular] + proton [extracellular] => 4-Aminobenzoate [cytoplasm] + proton [cytoplasm]

31. transport of D-Glucuronate 4-Dehydroxytempol 1-O-Glucuronide
   4-Dehydroxytempol 1-O-Glucuronide [extracellular] => 4-Dehydroxytempol 1-O-Glucuronide [cytoplasm]
   Genes: 267747.3.2402_58.peg

32. beta-glucuronidase reaction product export 4-Dehydroxytempol
   4-Dehydroxytempol [cytoplasm] => 4-Dehydroxytempol [extracellular]

33. transport of D-Glucuronate 4-OH-midazolam-glucuronide
   4-OH-midazolam-glucuronide [extracellular] => 4-OH-midazolam-glucuronide [cytoplasm]
   Genes: 267747.3.2402_58.peg

34. beta-glucuronidase reaction product export 4-OH-midazolam
   4-OH-midazolam [cytoplasm] => 4-OH-midazolam [extracellular]

35. transport of D-Glucuronate 4-Hydroxydiclofenac Glucuronide
   4-Hydroxydiclofenac Glucuronide [extracellular] => 4-Hydroxydiclofenac Glucuronide [cytoplasm]
   Genes: 267747.3.2402_58.peg

36. beta-glucuronidase reaction product export 4-Hydroxydiclofenac
   4-Hydroxydiclofenac [cytoplasm] => 4-Hydroxydiclofenac [extracellular]

37. transport of D-Glucuronate 4-Hydroxybenzyl Ketoprofen Glucuronide
   4-Hydroxybenzyl Ketoprofen Glucuronide [extracellular] => 4-Hydroxybenzyl Ketoprofen Glucuronide [cytoplasm]
   Genes: 267747.3.2402_58.peg

38. beta-glucuronidase reaction product export 4-Hydroxybenzyl Ketoprofen
   4-Hydroxybenzyl Ketoprofen [cytoplasm] => 4-Hydroxybenzyl Ketoprofen [extracellular]

39. transport of D-Glucuronate 4-Hydroxy Levamisole Glucuronide
   4-Hydroxy Levamisole Glucuronide [extracellular] => 4-Hydroxy Levamisole Glucuronide [cytoplasm]
   Genes: 267747.3.2402_58.peg

40. beta-glucuronidase reaction product export 4-Hydroxy Levamisole (M1)
   4-Hydroxy Levamisole (M1) [cytoplasm] => 4-Hydroxy Levamisole (M1) [extracellular]

41. transport of D-Glucuronate 4-Hydroxymethamphetamine Glucuronide
   4-Hydroxymethamphetamine Glucuronide [extracellular] => 4-Hydroxymethamphetamine Glucuronide [cytoplasm]
   Genes: 267747.3.2402_58.peg

42. beta-glucuronidase reaction product export 4-Hydroxymethamphetamine
   4-Hydroxymethamphetamine [cytoplasm] => 4-Hydroxymethamphetamine [extracellular]

43. transport of D-Glucuronate 4-Hydroxypropranolol Glucuronide
   4-Hydroxypropranolol Glucuronide [extracellular] => 4-Hydroxypropranolol Glucuronide [cytoplasm]
   Genes: 267747.3.2402_58.peg

44. beta-glucuronidase reaction product export 4-Hydroxypropanolol
   4-Hydroxypropanolol [cytoplasm] => 4-Hydroxypropanolol [extracellular]

45. transport of D-Glucuronate 4-Hydroxy Triazolam Glucuronide
   4-Hydroxy Triazolam Glucuronide [extracellular] => 4-Hydroxy Triazolam Glucuronide [cytoplasm]
   Genes: 267747.3.2402_58.peg

46. beta-glucuronidase reaction product export 4-Hydroxytriazolam
   4-Hydroxytriazolam [cytoplasm] => 4-Hydroxytriazolam [extracellular]

47. transport of D-Glucuronate 4-Hydroxyvoriconazole Glucuronide
   4-Hydroxyvoriconazole Glucuronide [extracellular] => 4-Hydroxyvoriconazole Glucuronide [cytoplasm]
   Genes: 267747.3.2402_58.peg

48. beta-glucuronidase reaction product export 4-Hydroxyvoriconazole
   4-Hydroxyvoriconazole [cytoplasm] => 4-Hydroxyvoriconazole [extracellular]

49. transport of D-Glucuronate 5-hydroxy-fluvastatin-glucuronide
   5-hydroxy-fluvastatin-glucuronide [extracellular] => 5-hydroxy-fluvastatin-glucuronide [cytoplasm]
   Genes: 267747.3.2402_58.peg

50. beta-glucuronidase reaction product export 5-hydroxy-fluvastatin
   5-hydroxy-fluvastatin [cytoplasm] => 5-hydroxy-fluvastatin [extracellular]

51. transport of D-Glucuronate 5-Hydroxy-Sulfapyridine-O-Glucuronide
   5-Hydroxy-Sulfapyridine-O-Glucuronide [extracellular] => 5-Hydroxy-Sulfapyridine-O-Glucuronide [cytoplasm]
   Genes: 267747.3.2402_58.peg

52. beta-glucuronidase reaction product export 5-Hydroxy-Sulfapyridine
   5-Hydroxy-Sulfapyridine [cytoplasm] => 5-Hydroxy-Sulfapyridine [extracellular]

53. transport of D-Glucuronate 6-beta-OH-gliclazide-glucuronide
   6-beta-OH-gliclazide-glucuronide [extracellular] => 6-beta-OH-gliclazide-glucuronide [cytoplasm]
   Genes: 267747.3.2402_58.peg

54. beta-glucuronidase reaction product export 6-beta-OH-gliclazide
   6-beta-OH-gliclazide [cytoplasm] => 6-beta-OH-gliclazide [extracellular]

55. transport of D-Glucuronate 6-hydroxy-fluvastatin-glucuronide
   6-hydroxy-fluvastatin-glucuronide [extracellular] => 6-hydroxy-fluvastatin-glucuronide [cytoplasm]
   Genes: 267747.3.2402_58.peg

56. beta-glucuronidase reaction product export 6-hydroxy-fluvastatin
   6-hydroxy-fluvastatin [cytoplasm] => 6-hydroxy-fluvastatin [extracellular]

57. Transport of D-Glucuronate (in),7-beta-OH-gliclazide-glucuronide
   7-beta-OH-gliclazide-glucuronide [extracellular] => 7-beta-OH-gliclazide-glucuronide [cytoplasm]
   Genes: 267747.3.2402_58.peg

58. beta-glucuronidase reaction product export,7-beta-OH-gliclazide
   7-beta-OH-gliclazide [cytoplasm] => 7-beta-OH-gliclazide [extracellular]

59. transport of D-Glucuronate 7-hydroxy-Efavirenz Glucuronide
   7-hydroxy-Efavirenz Glucuronide [extracellular] => 7-hydroxy-Efavirenz Glucuronide [cytoplasm]
   Genes: 267747.3.2402_58.peg

60. beta-glucuronidase reaction product export 7-hydroxy-Efavirenz
   7-hydroxy-Efavirenz [cytoplasm] => 7-hydroxy-Efavirenz [extracellular]

61. transport of D-Glucuronate 8 14-Dihydroxyefavirenz Glucuronide
   8,14-Dihydroxyefavirenz Glucuronide [extracellular] => 8,14-Dihydroxyefavirenz Glucuronide [cytoplasm]
   Genes: 267747.3.2402_58.peg

62. beta-glucuronidase reaction product export 8 14-Dihydroxyefavirenz
   8,14-Dihydroxyefavirenz [cytoplasm] => 8,14-Dihydroxyefavirenz [extracellular]

63. transport of D-Glucuronate 8-hydroxy-Efavirenz Glucuronide
   8-hydroxy-Efavirenz Glucuronide [extracellular] => 8-hydroxy-Efavirenz Glucuronide [cytoplasm]
   Genes: 267747.3.2402_58.peg

64. beta-glucuronidase reaction product export 8-hydroxy-Efavirenz
   8-hydroxy-Efavirenz [cytoplasm] => 8-hydroxy-Efavirenz [extracellular]

65. N-Acetyl-D-glucosamine transport via PEP:Pyr PTS, EC 2.7.1.69
   N-acetyl-D-glucosamine [extracellular] + Phosphoenolpyruvate [cytoplasm] => N-acetyl-D-glucosamine 6-phosphate(2-) [cytoplasm] + Pyruvate [cytoplasm]
   Genes: g.580.peg.1132 and (g.580.peg.2294 or g.580.peg.1742) and (g.580.peg.1742 or g.580.peg.2294) and (g.580.peg.539 or g.580.peg.1249)

66. transport of D-Glucuronate Acetaminophen glucuronide
   Acetaminophen glucuronide [extracellular] => Acetaminophen glucuronide [cytoplasm]
   Genes: 267747.3.2402_58.peg

67. transport of D-Glucuronate Acetaminophen Glucuronide
   Acetaminophen Glucuronide [extracellular] => Acetaminophen Glucuronide [cytoplasm]
   Genes: 267747.3.2402_58.peg

68. beta-glucuronidase reaction product export Acetaminophen
   acetaminophen/ paracetamol [cytoplasm] => acetaminophen/ paracetamol [extracellular]

69. R acetoin diffusion
   (R)-Acetoin [extracellular] <=> (R)-Acetoin [cytoplasm]

70. transport of D-Glucuronate Acetyl 4-Aminobenzoylglycine Glucuronide
   Acetyl 4-Aminobenzoylglycine Glucuronide [extracellular] => Acetyl 4-Aminobenzoylglycine Glucuronide [cytoplasm]
   Genes: 267747.3.2402_58.peg

71. beta-glucuronidase reaction product export Acetyl 4-Aminobenzoylglycine
   Acetyl 4-Aminobenzoylglycine [cytoplasm] => Acetyl 4-Aminobenzoylglycine [extracellular]

72. acetate transporter
   Acetate [extracellular] <=> Acetate [cytoplasm]

73. Adenosylcobalamin transport via ABC system
   Adenosylcobalamin [extracellular] + ATP [cytoplasm] + Water [cytoplasm] => Adenosylcobalamin [cytoplasm] + ADP [cytoplasm] + proton [cytoplasm] + hydrogenphosphate [cytoplasm]
   Genes: 267747.3.107_56.peg or 267747.3.109_55.peg or 267747.3.345_56.peg

74. 2-oxoglutarate reversible transport via symport
   2-Oxoglutarate [extracellular] + proton [extracellular] <=> 2-Oxoglutarate [cytoplasm] + proton [cytoplasm]
   Genes: g.580.peg.1698

75. L-alanyl-L-aspartate transport via ABC system
   L-alanyl-L-aspartate [extracellular] + ATP [cytoplasm] + Water [cytoplasm] => ADP [cytoplasm] + L-alanyl-L-aspartate [cytoplasm] + proton [cytoplasm] + hydrogenphosphate [cytoplasm]
   Genes: g.580.peg.1525 or g.580.peg.765 or g.580.peg.1158 or g.580.peg.905 or g.580.peg.1956 or g.580.peg.1498 or g.580.peg.1036

76. L-alanyl-L-glutamine transport via ABC system
   L-alanyl-L-glutamine [extracellular] + ATP [cytoplasm] + Water [cytoplasm] => ADP [cytoplasm] + L-alanyl-L-glutamine [cytoplasm] + proton [cytoplasm] + hydrogenphosphate [cytoplasm]
   Genes: g.580.peg.1525 or g.580.peg.765 or g.580.peg.1158 or g.580.peg.905 or g.580.peg.1956 or g.580.peg.1498 or g.580.peg.1036

77. L-alanyl-L-glutamate transport via ABC system
   L-alanyl-L-glutamate [extracellular] + ATP [cytoplasm] + Water [cytoplasm] => ADP [cytoplasm] + L-alanyl-L-glutamate [cytoplasm] + proton [cytoplasm] + hydrogenphosphate [cytoplasm]
   Genes: g.580.peg.1525 or g.580.peg.765 or g.580.peg.1158 or g.580.peg.1956 or g.580.peg.905 or g.580.peg.1498 or g.580.peg.1036

78. L-alanylglycine transport via ABC system
   L-alanylglycine [extracellular] + ATP [cytoplasm] + Water [cytoplasm] => ADP [cytoplasm] + L-alanylglycine [cytoplasm] + proton [cytoplasm] + hydrogenphosphate [cytoplasm]
   Genes: g.580.peg.765 or g.580.peg.1525 or g.580.peg.1158 or g.580.peg.1956 or g.580.peg.905 or g.580.peg.1036 or g.580.peg.1498

79. L-alanyl-L-histidine transport via ABC system
   L-alanyl-L-histidine [extracellular] + ATP [cytoplasm] + Water [cytoplasm] => ADP [cytoplasm] + L-alanyl-L-histidine [cytoplasm] + proton [cytoplasm] + hydrogenphosphate [cytoplasm]
   Genes: g.580.peg.1525 or g.580.peg.765 or g.580.peg.1158 or g.580.peg.905 or g.580.peg.1956 or g.580.peg.1036 or g.580.peg.1498

80. L-alanyl-L-leucine transport via ABC system
   L-alanyl-L-leucine [extracellular] + ATP [cytoplasm] + Water [cytoplasm] => ADP [cytoplasm] + L-alanyl-L-leucine [cytoplasm] + proton [cytoplasm] + hydrogenphosphate [cytoplasm]
   Genes: g.580.peg.1525 or g.580.peg.765 or g.580.peg.1158 or g.580.peg.905 or g.580.peg.1956 or g.580.peg.1036 or g.580.peg.1498

81. Transport of Alanine via Pat4
   L-alanine [extracellular] <=> L-alanine [cytoplasm]
   Genes: 267747.3.1690.peg or 267747.3.2335.peg or 267747.3.2351.peg or 267747.3.2352.peg

82. L-alanyl-L-threonine transport via ABC system
   L-alanyl-L-threonine [extracellular] + ATP [cytoplasm] + Water [cytoplasm] => ADP [cytoplasm] + L-alanyl-L-threonine [cytoplasm] + proton [cytoplasm] + hydrogenphosphate [cytoplasm]
   Genes: g.580.peg.765 or g.580.peg.1525 or g.580.peg.1158 or g.580.peg.1956 or g.580.peg.905 or g.580.peg.1036 or g.580.peg.1498

83. L-alanine transport in via proton symport
   L-alanine [extracellular] + proton [extracellular] => L-alanine [cytoplasm] + proton [cytoplasm]
   Genes: g.580.peg.906

84. Allatoin transport in via proton symport
   Allantoin [extracellular] + proton [extracellular] <=> Allantoin [cytoplasm] + proton [cytoplasm]
   Genes: g.580.peg.2149 or g.580.peg.1552

85. transport of D-Glucuronate 4-Hydroxyalprazolam Glucuronide
   4-Hydroxyalprazolam Glucuronide [extracellular] => 4-Hydroxyalprazolam Glucuronide [cytoplasm]
   Genes: 267747.3.2402_58.peg

86. beta-glucuronidase reaction product export 4-Hydroxyalprazolam
   4-Hydroxyalprazolam [cytoplasm] => 4-Hydroxyalprazolam [extracellular]

87. transport of D-Glucuronate Alpha-Hydroxyalprazolam Glucuronide
   Alpha-Hydroxyalprazolam Glucuronide [extracellular] => Alpha-Hydroxyalprazolam Glucuronide [cytoplasm]
   Genes: 267747.3.2402_58.peg

88. beta-glucuronidase reaction product export Alpha-Hydroxyalprazolam
   Alpha-Hydroxyalprazolam [cytoplasm] => Alpha-Hydroxyalprazolam [extracellular]

89. transport of D-Glucuronate Desmethylalfentanil Glucuronide (AM14 Glucuronide)
   Desmethylalfentanil Glucuronide (AM14 Glucuronide) [extracellular] => Desmethylalfentanil Glucuronide (AM14 Glucuronide) [cytoplasm]
   Genes: 267747.3.2402_58.peg

90. beta-glucuronidase reaction product export Desmethylalfentanil (AM14)
   Desmethylalfentanil (AM14) [cytoplasm] => Desmethylalfentanil (AM14) [extracellular]

91. beta-glucuronidase reaction product export AM1c (cyclosporine)
   AM1c (cyclosporine) [cytoplasm] => AM1c (cyclosporine) [extracellular]

92. transport of D-Glucuronate AM1c-glucuronide (cyclosporine)
   AM1c-glucuronide (cyclosporine) [extracellular] => AM1c-glucuronide (cyclosporine) [cytoplasm]
   Genes: 267747.3.2402_58.peg

93. transport of D-Glucuronate N-(4-Hydroxyphenyl)Propanamide Glucuronide (AM5 Glucuronide)
   N-(4-Hydroxyphenyl)Propanamide Glucuronide (AM5 Glucuronide) [extracellular] => N-(4-Hydroxyphenyl)Propanamide Glucuronide (AM5 Glucuronide) [cytoplasm]
   Genes: 267747.3.2402_58.peg

94. beta-glucuronidase reaction product export N-(4-Hydroxyphenyl)Propanamide (AM5)
   N-(4-Hydroxyphenyl)Propanamide (AM5) [cytoplasm] => N-(4-Hydroxyphenyl)Propanamide (AM5) [extracellular]

95. transport of D-Glucuronate Desmethylnoralfentanil Glucuronide (AM6 Glucuronide)
   Desmethylnoralfentanil Glucuronide (AM6 Glucuronide) [extracellular] => Desmethylnoralfentanil Glucuronide (AM6 Glucuronide) [cytoplasm]
   Genes: 267747.3.2402_58.peg

96. beta-glucuronidase reaction product export Desmethylnoralfentanil (AM6)
   Desmethylnoralfentanil (AM6) [cytoplasm] => Desmethylnoralfentanil (AM6) [extracellular]

97. transport of D-Glucuronate Carboxylamiodarone Glucuronide (M19)
   Carboxylamiodarone Glucuronide (M19) [extracellular] => Carboxylamiodarone Glucuronide (M19) [cytoplasm]
   Genes: 267747.3.2402_58.peg

98. beta-glucuronidase reaction product export Carboxylamiodarone (M12)
   Carboxylamiodarone (M12) [cytoplasm] => Carboxylamiodarone (M12) [extracellular]

99. transport of D-Glucuronate Amiodarone Glucuronide (M16)
   Amiodarone Glucuronide (M16) [extracellular] => Amiodarone Glucuronide (M16) [cytoplasm]
   Genes: 267747.3.2402_58.peg

100. beta-glucuronidase reaction product export Amiodarone
   Amiodarone [cytoplasm] => Amiodarone [extracellular]

101. transport of D-Glucuronate Amantadine M6 Glucuronide
   Amantadine M6 Glucuronide [extracellular] => Amantadine M6 Glucuronide [cytoplasm]
   Genes: 267747.3.2402_58.peg

102. beta-glucuronidase reaction product export Oxidation Product Of M3 M6
   Oxidation Product Of M3 M6 [cytoplasm] => Oxidation Product Of M3 M6 [extracellular]

103. transport of D-Glucuronate 4-Aminobenzoylglycine Glucuronide
   4-Aminobenzoylglycine Glucuronide [extracellular] => 4-Aminobenzoylglycine Glucuronide [cytoplasm]
   Genes: 267747.3.2402_58.peg

104. beta-glucuronidase reaction product export 4-Aminobenzoylglycine
   4-Aminobenzoylglycine [cytoplasm] => 4-Aminobenzoylglycine [extracellular]

105. arbutin transport via PEP:Pyr PTS
   Arbutin [extracellular] + Phosphoenolpyruvate [cytoplasm] => Arbutin 6-phosphate [cytoplasm] + Pyruvate [cytoplasm]
   Genes: g.580.peg.872 and g.580.peg.1132 and g.580.peg.872 and g.580.peg.872 and (g.580.peg.539 or g.580.peg.1249)

106. L-arabinose transport via ABC system
   D-Arabinose [extracellular] + ATP [cytoplasm] + Water [cytoplasm] => ADP [cytoplasm] + D-Arabinose [cytoplasm] + proton [cytoplasm] + hydrogenphosphate [cytoplasm]

107. L-asparagine reversible transport via proton symport
   L-asparagine [extracellular] + proton [extracellular] <=> L-asparagine [cytoplasm] + proton [cytoplasm]

108. L-asparate transport via proton symport (3 H)
   L-aspartate [extracellular] + 3 proton [extracellular] => L-aspartate [cytoplasm] + 3 proton [cytoplasm]
   Genes: g.580.peg.2343 or g.580.peg.780

109. beta-glucuronidase reaction product export atorvastatin-acid
   atorvastatin-acid [cytoplasm] => atorvastatin-acid [extracellular]

110. transport of D-Glucuronate atorvastatin-acyl-glucuronide / G2
   atorvastatin-acyl-glucuronide / G2 [extracellular] => atorvastatin-acyl-glucuronide / G2 [cytoplasm]
   Genes: 267747.3.2402_58.peg

111. transport of D-Glucuronate atorvastatin-ether-glucuronide -G1
   atorvastatin-ether-glucuronide -G1 [extracellular] => atorvastatin-ether-glucuronide -G1 [cytoplasm]
   Genes: 267747.3.2402_58.peg

112. transport of D-Glucuronate atorvastatin-lactone-ether-glucuronide / G3
   atorvastatin-lactone-ether-glucuronide / G3 [extracellular] => atorvastatin-lactone-ether-glucuronide / G3 [cytoplasm]
   Genes: 267747.3.2402_58.peg

113. beta-glucuronidase reaction product export atorvastatin-lactone
   atorvastatin-lactone [cytoplasm] => atorvastatin-lactone [extracellular]

114. transport of D-Glucuronate Bis-(P-Hydroxy-Phenyl)-Pyridyl-2-Methane Glucuronide
   Bis-(P-Hydroxy-Phenyl)-Pyridyl-2-Methane Glucuronide [extracellular] => Bis-(P-Hydroxy-Phenyl)-Pyridyl-2-Methane Glucuronide [cytoplasm]
   Genes: 267747.3.2402_58.peg

115. beta-glucuronidase reaction product export (Bis-(P-Hydroxyphenyl)-Pyridyl-2-Methane
   (Bis-(P-Hydroxyphenyl)-Pyridyl-2-Methane [cytoplasm] => (Bis-(P-Hydroxyphenyl)-Pyridyl-2-Methane [extracellular]

116. beta-glucuronidase reaction product export BILR 355
   BILR 355 [cytoplasm] => BILR 355 [extracellular]

117. transport of D-Glucuronate BILR M10
   BILR M10 [extracellular] => BILR M10 [cytoplasm]
   Genes: 267747.3.2402_58.peg

118. transport of D-Glucuronate BILR M12
   BILR M12 [extracellular] => BILR M12 [cytoplasm]
   Genes: 267747.3.2402_58.peg

119. beta-glucuronidase reaction product export BILR M14
   BILR M14 [cytoplasm] => BILR M14 [extracellular]

120. transport of D-Glucuronate BILR M15
   BILR M15 [extracellular] => BILR M15 [cytoplasm]
   Genes: 267747.3.2402_58.peg

121. transport of D-Glucuronate BILR M16
   BILR M16 [extracellular] => BILR M16 [cytoplasm]
   Genes: 267747.3.2402_58.peg

122. beta-glucuronidase reaction product export BILR M7
   BILR M7 [cytoplasm] => BILR M7 [extracellular]

123. transport of D-Glucuronate Bosentan Glucuronide
   Bosentan Glucuronide [extracellular] => Bosentan Glucuronide [cytoplasm]
   Genes: 267747.3.2402_58.peg

124. beta-glucuronidase reaction product export Bosentan
   Bosentan [cytoplasm] => Bosentan [extracellular]

125. Biotin transport via ABC system
   ATP [cytoplasm] + Biotin [extracellular] + Water [cytoplasm] => ADP [cytoplasm] + Biotin [cytoplasm] + proton [cytoplasm] + hydrogenphosphate [cytoplasm]
   Genes: 267747.3.1444_18.peg

126. transport of D-Glucuronate Benzoic acid glucuronide
   Benzoic Acid Glucuronide [extracellular] => Benzoic Acid Glucuronide [cytoplasm]
   Genes: 267747.3.2402_58.peg

127. beta-glucuronidase reaction product export Benzoate
   benzoate [cytoplasm] => benzoate [extracellular]

128. Transport of D-Glucuronate (in),S-carboxy ibuprofen glucuronide
   S-carboxy ibuprofen glucuronide [extracellular] => S-carboxy ibuprofen glucuronide [cytoplasm]
   Genes: 267747.3.2402_58.peg

129. beta-glucuronidase reaction product export,S-carboxy ibuprofen
   S-carboxy ibuprofen [cytoplasm] => S-carboxy ibuprofen [extracellular]

130. Calcium transport via proton antiport, irreversible
   calcium(2+) [extracellular] + proton [cytoplasm] => calcium(2+) [cytoplasm] + proton [extracellular]

131. Cob(1)alamin transport via ABC system, EC 3.6.3.33
   ATP [cytoplasm] + Cob(I)alamin [extracellular] + Water [cytoplasm] => ADP [cytoplasm] + Cob(I)alamin [cytoplasm] + proton [cytoplasm] + hydrogenphosphate [cytoplasm]
   Genes: (g.580.peg.131 or g.580.peg.292) and g.580.peg.782 and g.580.peg.627

132. Cob(II)alamin transport via ABC system
   ATP [cytoplasm] + Cob(II)alamin [extracellular] + Water [cytoplasm] => ADP [cytoplasm] + Cob(II)alamin [cytoplasm] + proton [cytoplasm] + hydrogenphosphate [cytoplasm]
   Genes: g.580.peg.627 and (g.580.peg.131 or g.580.peg.292) and g.580.peg.782

133. transport of D-Glucuronate Carbamazepine Glucuronide
   Carbamazepine Glucuronide [extracellular] => Carbamazepine Glucuronide [cytoplasm]
   Genes: 267747.3.2402_58.peg

134. beta-glucuronidase reaction product export Carbamazepine
   Carbamazepine [cytoplasm] => Carbamazepine [extracellular]

135. cadmium transport out via ABC system, EC 3.6.3.3, 3.6.3.46
   ATP [cytoplasm] + Cadmium [cytoplasm] + Water [cytoplasm] => ADP [cytoplasm] + Cadmium [extracellular] + proton [cytoplasm] + hydrogenphosphate [cytoplasm]
   Genes: g.580.peg.2272 or g.580.peg.1355

136. cadmium transport out via antiport, reversible
   Cadmium [cytoplasm] + proton [extracellular] + potassium [extracellular] <=> Cadmium [extracellular] + proton [cytoplasm] + potassium [cytoplasm]
   Genes: g.580.peg.83

137. potassium transport via uniport reversible (facilitated diffusion)
   potassium [extracellular] <=> potassium [cytoplasm]

138. potassium proton antiporter irreversible
   proton [extracellular] + potassium [cytoplasm] => proton [cytoplasm] + potassium [extracellular]
   Genes: g.580.peg.27 or g.580.peg.600

139. H+/K+ Gastric/Non-Gastric P-ATPase And ABC ATPase, EC 3.6.3.10, 3.6.3.12
   ATP [cytoplasm] + Water [cytoplasm] + potassium [extracellular] => ADP [cytoplasm] + proton [extracellular] + potassium [cytoplasm] + hydrogenphosphate [cytoplasm]
   Genes: g.580.peg.791 or g.580.peg.387 or g.580.peg.247

140. Zinc transport out via antiport
   proton [extracellular] + potassium [extracellular] + Zinc [cytoplasm] <=> proton [cytoplasm] + potassium [cytoplasm] + Zinc [extracellular]
   Genes: g.580.peg.83

141. zinc transport via ABC system, EC 3.6.3.5
   ATP [cytoplasm] + Water [cytoplasm] + Zinc [extracellular] => ADP [cytoplasm] + proton [cytoplasm] + hydrogenphosphate [cytoplasm] + Zinc [cytoplasm]
   Genes: (g.580.peg.2007 or g.580.peg.192) and (g.580.peg.2068 or g.580.peg.404) and g.580.peg.2315

142. transport of D-Glucuronate CD6168 Glucuronide
   CD6168 Glucuronide [extracellular] => CD6168 Glucuronide [cytoplasm]
   Genes: 267747.3.2402_58.peg

143. beta-glucuronidase reaction product export CD6168
   CD6168 [cytoplasm] => CD6168 [extracellular]

144. cellobiose transport via PEPPyr PTS
   cellobiose [extracellular] + Phosphoenolpyruvate [cytoplasm] => 6-Phospho-beta-D-glucosyl-(1,4)-D-glucose [cytoplasm] + Pyruvate [cytoplasm]
   Genes: g.580.peg.139

145. L-cysteinylglycine transport via ABC system
   ATP [cytoplasm] + L-cysteinylglycine [extracellular] + Water [cytoplasm] => ADP [cytoplasm] + L-cysteinylglycine [cytoplasm] + proton [cytoplasm] + hydrogenphosphate [cytoplasm]
   Genes: g.580.peg.1525 or g.580.peg.765 or g.580.peg.1158 or g.580.peg.905 or g.580.peg.1956 or g.580.peg.1036 or g.580.peg.1498

146. transport of D-Glucuronate Chloramphenicol 3-Glucuronide
   Chloramphenicol 3-Glucuronide [extracellular] => Chloramphenicol 3-Glucuronide [cytoplasm]
   Genes: 267747.3.2402_58.peg

147. beta-glucuronidase reaction product export Chloramphenicol
   Chloramphenicol [cytoplasm] => Chloramphenicol [extracellular]

148. transport of D-Glucuronate Carboxycelecoxib Glucuronide
   Carboxycelecoxib Glucuronide [extracellular] => Carboxycelecoxib Glucuronide [cytoplasm]
   Genes: 267747.3.2402_58.peg

149. beta-glucuronidase reaction product export Carboxycelecoxib
   Carboxycelecoxib [cytoplasm] => Carboxycelecoxib [extracellular]

150. transport of D-Glucuronate Celecoxib Glucuronide
   Celecoxib Glucuronide [extracellular] => Celecoxib Glucuronide [cytoplasm]
   Genes: 267747.3.2402_58.peg

151. beta-glucuronidase reaction product export Celecoxib
   Celecoxib [cytoplasm] => Celecoxib [extracellular]

152. beta-glucuronidase reaction product export Clopidogrel Carboxylic Acid
   Clopidogrel Carboxylic Acid [cytoplasm] => Clopidogrel Carboxylic Acid [extracellular]

153. transport of D-Glucuronate Clopidogrel Acyl-Beta-D-Glucuronide
   Clopidogrel Acyl-Beta-D-Glucuronide [extracellular] => Clopidogrel Acyl-Beta-D-Glucuronide [cytoplasm]
   Genes: 267747.3.2402_58.peg

Subsystem: Transport, extracellular